Cardiolipin Biosynthesis CL(18:0/20:5(5Z,8Z,11Z,14Z,17Z)/22:5(4Z,7Z,10Z,13Z,16Z)/22:6(4Z,7Z,10Z,13Z,16Z,19Z)) (SMP0651166)

Organism: Rattus norvegicus
Category: Metabolite Pathway / Metabolic

Description:
Cardiolipin (CL) is an important component of the inner mitochondrial membrane where it constitutes about 20% of the total lipid composition. It is essential for the optimal function of numerous enzymes that are involved in mitochondrial energy metabolism (Wikipedia). Cardiolipin biosynthesis occurs mainly in the mitochondria, but there also exists an alternative synthesis route for CDP-diacylglycerol that takes place in the endoplasmic reticulum. This second route may supplement this pathway. All membrane-localized enzymes are coloured dark green in the image. First, dihydroxyacetone phosphate (or glycerone phosphate) from glycolysis is used by the cytosolic enzyme glycerol-3-phosphate dehydrogenase [NAD(+)] to synthesize sn-glycerol 3-phosphate. Second, the mitochondrial outer membrane enzyme glycerol-3-phosphate acyltransferase esterifies an acyl-group to the sn-1 position of sn-glycerol 3-phosphate to form 1-acyl-sn-glycerol 3-phosphate (lysophosphatidic acid or LPA). Third, the enzyme 1-acyl-sn-glycerol-3-phosphate acyltransferase converts LPA into phosphatidic acid (PA or 1,2-diacyl-sn-glycerol 3-phosphate) by esterifying an acyl-group to the sn-2 position of the glycerol backbone. PA is then transferred to the inner mitochondrial membrane to continue cardiolipin synthesis. Fourth, magnesium-dependent phosphatidate cytidylyltransferase catalyzes the conversion of PA into CDP-diacylglycerol. Fifth, CDP-diacylglycerol--glycerol-3-phosphate 3-phosphatidyltransferase synthesizes phosphatidylglycerophosphate (PGP). Sixth, phosphatidylglycerophosphatase and protein-tyrosine phosphatase dephosphorylates PGP to form phosphatidylglycerol (PG). Last, cardiolipin synthase catalyzes the synthesis of cardiolipin by transferring a phosphatidyl group from a second CDP-diacylglycerol to PG. It requires a divalent metal cation cofactor.

References:
PMID 15057822, PMID 22673903, PMID 15489334, PMID 15632090